Nitrogen metabolism in Thermodesulfatator indicus (strain DSM 15286 / JCM 11887 / CIR29812)
Subsystem of Path2Models BMID000000141076, a genome-scale metabolic model of Thermodesulfatator indicus (strain DSM 15286 / JCM 11887 / CIR29812). It holds 16 reactions and 22 genes.
The model assigns no subsystems; reactions are grouped by the KEGG pathway of their KEGG reaction, so a group may be only a fragment of its pathway. Arrows are two-way because the pipeline did not curate directions.

reaction | equation | compartment | EC | gene rule | PMID
L-Glutamate:ammonia ligase (ADP-forming) | H(+) + L-glutamine zwitterion + ADP + phosphate <=> NH4(+) + ATP + L-glutamate | intracellular | 6.3.1.2 | Thein_2196 or MetaCyc_GI6G_2252_MONOMER | -
L-glutamate:NAD+ oxidoreductase (transaminating) | H(+) + NADH(2-) + 2-oxoglutarate + L-glutamine zwitterion <=> NAD(+) + 2 L-glutamate | intracellular | 1.4.1.14 | Thein_1377 or Thein_2212 or Thein_0709 or Thein_1736 | -
L-Glutamate:NADP+ oxidoreductase (transaminating) | H(+) + 2-oxoglutarate + L-glutamine zwitterion + NADPH <=> NADP(+) + 2 L-glutamate | intracellular | 1.4.1.13 | Thein_1377 or Thein_2212 or Thein_0709 or Thein_1736 or MetaCyc_GI6G_945_MONOMER | -
L-glutamate:NAD+ oxidoreductase (deaminating) | H2O + NAD(+) + L-glutamate <=> H(+) + NADH(2-) + NH4(+) + 2-oxoglutarate | intracellular | 1.4.1.2, 1.4.1.3, 1.4.1.4 | Thein_1377 or Thein_2212 | -
L-Glutamate:NADP+ oxidoreductase (deaminating) | H2O + NADP(+) + L-glutamate <=> H(+) + NH4(+) + 2-oxoglutarate + NADPH | intracellular | 1.4.1.13, 1.4.1.2, 1.4.1.3, 1.4.1.4 | Thein_1377 or Thein_2212 or MetaCyc_GI6G_945_MONOMER | -
reduced ferredoxin:dinitrogen oxidoreductase (ATP-hydrolysing) | 8 H(+) + 8 reduced ferredoxin + 16 H2O + 16 ATP + dinitrogen <=> 2 NH4(+) + 8 oxidized ferredoxin + 16 ADP + 16 phosphate + H2 | intracellular | 1.18.6.1 | Thein_1049 or Thein_1053 or Thein_1054 or MetaCyc_GI6G_1085_MONOMER or MetaCyc_GI6G_1078_MONOMER or MetaCyc_GI6G_1083_MONOMER | -
nitrite:ferredoxin oxidoreductase | nitrite + 2 oxidized ferredoxin + H2O <=> 2 reduced ferredoxin + nitrate | intracellular | 1.7.7.2 | Thein_2224 or MetaCyc_GI6G_1587_MONOMER or MetaCyc_GI6G_2279_MONOMER | -
nitrite:acceptor oxidoreductase | nitrite + H2O + an oxidized electron acceptor <=> nitrate + AH2 | intracellular | 1.7.99.4 | Thein_2224 or MetaCyc_GI6G_1587_MONOMER or MetaCyc_GI6G_2279_MONOMER or MetaCyc_GI6G_1866_MONOMER | -
nitrite:NAD+ oxidoreductase | H(+) + NADH(2-) + nitrate <=> nitrite + H2O + NAD(+) | intracellular | 1.17.3.2, 1.7.1.1, 1.7.1.2 | Thein_2224 | -
nitrite:NADP+ oxidoreductase | H(+) + nitrate + NADPH <=> nitrite + H2O + NADP(+) | intracellular | 1.7.1.1, 1.7.1.2, 1.7.1.3 | Thein_2224 or MetaCyc_GI6G_1587_MONOMER or MetaCyc_GI6G_2279_MONOMER | -
Nitrite reductase (NAD(P)H) | 5 H(+) + nitrite + 3 NADPH <=> NH4(+) + 2 H2O + 3 NADP(+) | intracellular | 1.7.1.4 | - | -
Reduced flavodoxin:dinitrogen oxidoreductase (ATP-hydrolysing) | H2O + ATP + 6 a reduced flavodoxin + dinitrogen <=> 2 NH4(+) + 6 an oxidized flavodoxin + ADP + phosphate | intracellular | 1.19.6.1 | Thein_1049 or Thein_1053 or Thein_1054 | -
carbamate hydro-lyase | 2 H(+) + carbamate <=> CO(2) + NH4(+) | intracellular | 3.5.1.110, 4.2.1.104 | - | -
carbonate hydro-lyase (carbon-dioxide-forming) | H(+) + bicarbonate <=> CO(2) + H2O | intracellular | 1.6.5.4, 4.2.1.1 | Thein_0389 or MetaCyc_GI6G_397_MONOMER | -
Cyanate C-N-lyase | H(+) + CO(2) + carbamate <=> H(+) + isocyanic acid + bicarbonate | intracellular | 4.2.1.104 | Thein_1055 | -
Carbon-dioxide:ammonia ligase (ADP-forming,carbamate-phosphorylating) | 3 H(+) + carbamoyl phosphate(2-) + 2 ADP + phosphate <=> CO(2) + NH4(+) + H2O + 2 ATP | intracellular | 6.3.4.16 | MetaCyc_GI6G_260_MONOMER or MetaCyc_GI6G_1097_MONOMER | -

Genes: Thein_2196, MetaCyc_GI6G_2252_MONOMER, Thein_2224, MetaCyc_GI6G_1587_MONOMER, MetaCyc_GI6G_2279_MONOMER, MetaCyc_GI6G_1866_MONOMER, Thein_1049, Thein_1053, Thein_1054, MetaCyc_GI6G_1085_MONOMER, MetaCyc_GI6G_1078_MONOMER, MetaCyc_GI6G_1083_MONOMER, Thein_0389, MetaCyc_GI6G_397_MONOMER, Thein_1055, Thein_1377, Thein_2212, Thein_0709, Thein_1736, MetaCyc_GI6G_945_MONOMER, MetaCyc_GI6G_260_MONOMER, MetaCyc_GI6G_1097_MONOMER